One subsystem of 1768.0 (lanl/friendlyNets), a genome-scale metabolic model of Mycobacterium kansasii: 19 reactions and 16 genes.
The model file names no subsystems; reactions are grouped by the subsystem or pathway that their identifiers have in BiGG, VMH, KEGG or MetaCyc, so a group may be only a fragment of its pathway.

1. L-arogenate:NADP+ oxidoreductase, EC 1.3.1.78, 1.3.1.79
   Pretyrosine + NADP -> L-Tyrosine + NADPH + CO2  (cytosol)
   Genes: WP_036445779.1

2. ATP:shikimate 3-phosphotransferase, EC 2.7.1.71
   Shikimate + ATP -> 3-phosphoshikimate + ADP + H+  (cytosol)
   Genes: WP_023373053.1

3. Phosphoenolpyruvate:3-phosphoshikimate 5-O-(1-carboxyvinyl)-transferase, EC 2.5.1.19
   Phosphoenolpyruvate + 3-phosphoshikimate <-> Phosphate + 5-O--1-Carboxyvinyl-3-phosphoshikimate  (cytosol)
   Genes: WP_103797896.1

4. 5-O-(1-Carboxyvinyl)-3-phosphoshikimate phosphate-lyase (chorismate-forming), EC 4.2.3.5
   5-O--1-Carboxyvinyl-3-phosphoshikimate -> Phosphate + Chorismate  (cytosol)
   Genes: WP_023373051.1

5. Chorismate pyruvate-lyase (amino-accepting), EC 4.1.3.27
   Chorismate + L-Glutamine -> Anthranilate + Pyruvate + L-Glutamate + H+  (cytosol)
   Genes: WP_023373640.1 and WP_023369059.1

6. N-(5-Phospho-D-ribosyl)anthranilate:pyrophosphate phosphoribosyl-transferase, EC 2.4.2.18
   Anthranilate + PRPP -> N-5-phosphoribosyl-anthranilate + PPi + H+  (cytosol)
   Genes: WP_051493528.1

7. N-(5-Phospho-beta-D-ribosyl)anthranilate ketol-isomerase, EC 5.3.1.24
   N-5-phosphoribosyl-anthranilate -> 1-(2-carboxyphenylamino)-1-deoxyribulose 5-phosphate  (cytosol)

8. 1-(2-Carboxyphenylamino)-1-deoxy-D-ribulose-5-phosphate carboxy-lyase(cyclizing), EC 4.1.1.48
   1-(2-carboxyphenylamino)-1-deoxyribulose 5-phosphate + H+ -> H2O + CO2 + Indoleglycerol phosphate  (cytosol)
   Genes: WP_023373644.1

9. (1S,2R)-1-C-(indol-3-yl)glycerol 3-phosphate D-glyceraldehyde-3-phosphate-lyase, EC 4.1.2.8, 4.2.1.20
   Indoleglycerol phosphate <-> Glyceraldehyde3-phosphate + indol  (cytosol)
   Genes: WP_023373646.1 and WP_023373648.1

10. L-serine hydro-lyase (adding indole; L-tryptophan-forming), EC 4.2.1.122, 4.2.1.20
   L-Serine + indol -> L-Tryptophan + H2O  (cytosol)
   Genes: WP_023373646.1 and WP_023373648.1

11. Chorismate pyruvatemutase, EC 5.4.99.5
   Chorismate -> Prephenate  (cytosol)
   Genes: WP_042312057.1 or WP_023368889.1

12. Prephenate:NAD+ oxidoreductase(decarboxylating), EC 1.3.1.12
   Prephenate + NAD -> p-hydroxyphenylpyruvate + NADH + CO2  (cytosol)
   Genes: WP_103797896.1

13. prephenate hydro-lyase (decarboxylating; phenylpyruvate-forming), EC 4.2.1.51, 4.2.1.91
   H+ + Prephenate -> Phenylpyruvate + H2O + CO2  (cytosol)
   Genes: WP_042312057.1 or WP_023368889.1

14. chorismate pyruvate-lyase (amino-accepting; anthranilate-forming), EC 4.1.3.27
   NH3 + Chorismate -> H2O + Pyruvate + H+ + Anthranilate  (cytosol)
   Genes: WP_023373640.1 and WP_023369059.1

15. Shikimate:NADP+ 3-oxidoreductase, EC 1.1.1.25, 1.1.1.282
   NADP + Shikimate <-> 3-Dehydroshikimate + NADPH + H+  (cytosol)
   Genes: WP_083128741.1

16. Phosphoenolpyruvate:D-erythrose-4-phosphate C-(1-carboxyvinyl)transferase (phosphate hydrolysing, 2-carboxy-2-oxoethyl-forming), EC 2.5.1.54, 4.1.2.15
   H2O + Phosphoenolpyruvate + D-Erythrose4-phosphate -> Phosphate + DAHP  (cytosol)
   Genes: WP_023364858.1

17. 2-Dehydro-3-deoxy-D-arabino-heptonate 7-phosphate phosphate-lyase (cyclyzing), EC 4.2.3.4
   DAHP -> 5-Dehydroquinate + Phosphate  (cytosol)
   Genes: WP_023373055.1

18. 3-Dehydroquinate hydro-lyase, EC 4.2.1.10
   5-Dehydroquinate -> H2O + 3-Dehydroshikimate  (cytosol)
   Genes: WP_023373057.1

19. L-arogenate:NAD+ oxidoreductase, EC 1.3.1.43, 1.3.1.79
   NAD + Pretyrosine -> NADH + CO2 + L-Tyrosine  (cytosol)
   Genes: WP_036445779.1

Subsystem: Phenylalanine, tyrosine and tryptophan biosynthesis